0_base (AuReMe/MeneVal): anhydromuropeptides recycling II
Organism: an organism or community that the file does not name
5 reactions and 9 genes.
The model file names no subsystems; reactions are grouped by the subsystem or pathway that their identifiers have in BiGG, VMH, KEGG or MetaCyc, so a group may be only a fragment of its pathway.

1. N-acetylmuramoyl-L-alanine amidase amiC precursor (RXN0-5225)
   H2O + GlcNAc-1,6-anhMurNAc-L-Ala-γ-D-Glu-DAP-D-Ala -> L-alanyl-γ-D-glutamyl-meso-2,6-diaminopimeloyl-D-alanine + N-acetyl-β-D-glucosamine-1,6-anhydro-N-acetyl-β-D-muramate  (cytosol)
   Genes: (c5253) or (c0129) or (c2969) or (c3411) or (c1000)

2. Beta-hexosaminidase (RXN0-5226)
   N-acetyl-β-D-glucosamine-1,6-anhydro-N-acetyl-β-D-muramate + H2O -> 1,6-anhydro-N-acetyl-β-muramate + N-acetyl-β-D-glucosamine  (cytosol)
   Genes: c1380

3. ATP:1,6-anhydro-N-acetyl-beta-muramate 6-phosphotransferase (RXN0-4621)
   1,6-anhydro-N-acetyl-β-muramate + ATP + H2O -> N-acetyl-D-muramate 6-phosphate + ADP + H+  (cytosol)
   Genes: c2032

4. Muramoyltetrapeptide carboxypeptidase (RXN0-5227)
   L-alanyl-γ-D-glutamyl-meso-2,6-diaminopimeloyl-D-alanine + H2O -> D-alanine + L-alanyl-γ-D-glutamyl-meso-diaminopimelate  (cytosol)
   Genes: c1641

5. UDP-N-acetylmuramate:L-alanyl-gamma-D-glutamyl- meso-diaminopimelate ligase (RXN0-2361)
   UDP-N-acetyl-α-D-muramate + ATP + L-alanyl-γ-D-glutamyl-meso-diaminopimelate -> H+ + phosphate + UDP-N-acetyl-α-D-muramoyl-L-alanyl-γ-D-glutamyl-meso-2,6-diaminopimelate + ADP  (cytosol)
   Genes: c5331